# Vancomycin resistance - Leifsonia sp. ZF2019
KEGG pathway leiz01502
Organism: Leifsonia sp. ZF2019 (Prokaryotes > Bacteria > Actinomycetota > Leifsonia)
Derived from the reference map by orthology, which does not show that the pathway is active here.
Only part of this genome's gene assignments is listed here.
Class: Human Diseases > Drug resistance: antimicrobial

Vancomycin (VCM) is a glycopeptide antibiotic agent that inhibits the synthesis of peptidolgycan in the production of bacterial cell walls. It is active in most Gram-positive bacteria and acts by binding to the D-Ala-D-Ala C-terminus of pentapeptide, thus blocking the addition of subunits to the peptidoglycan backbone. The resistance to VCM was first described among enterococci in the late 1980s in Europe. Subsequently, vancomycin-resistant enteococci (VRE) have been observed in many countries. The genes encoding resistance are carried on plasmids that can tranfer themselves from cell to cell and on tranponsons that can jump from plamids to the chromosome. Up to now, at least six resistance operon types are characterized, namely VanA, VanB, VanC, VanD, VanE and VanG. The VanA and VanB operons are detected on plasmids or in the chromosome, whereas the rest are found in the chromosome. In addition, Streptomyces, which is non-pathogenic, non-glycopeptide-producing actinomycete, also shows high-level resistance to VCM. In Streptomyces, novel genes (vanK and vanJ) are characterized with no counterparts found in the resistance clusters of pathogenic bacteria. The expression of vancomycin resistance pathway is induced by the VanS-VanR two component system, and D-Ala-D-Lac or D-Ala-D-Ser dipsipeptides are formed in place of D-Ala-D-Ala dipeptide. Thus, VCM cannot bind to pentadepsipeptide[D-Lac] or pentadepsipeptide[D-Ser]. The D-Ala-D-Lac variation shows high levels of resistance to VCM, especially in VanA type, wheras the D-Ala-D-Ser variation shows low levels of resistance. The modified pepidoglycan can interact with cross-linking enzymes (PBPs), thus cell wall is successfully formed.

Genes
- IT072_20525: D-alanine--D-alanine ligase [K01921; EC 6.3.2.4]
